One subsystem of AGORA2 Salmonella enterica subsp enterica serovar Agona str 19 F 03, a genome-scale metabolic model of Salmonella enterica subsp enterica serovar Agona str 19 F 03, version 2.01: 38 reactions and 40 genes.

reaction | equation | compartment | EC | gene rule | PMID
R07384 | CMP + 2 H+ + Plasmenylethanolamine ⇌ 1-Alkenyl-2-acylglycerol + CDP-ethanolamine(1-) | cytosol | - | SA19_RS07760 or WP_000964138.1 | -
Ethanolamine ammonia-lyase | Ethanolamine → Acetaldehyde + Ammonium | cytosol | 4.3.1.7 | (WP_000769990.1 or SA19_RS17815) or (SA19_RS17810 or WP_000372344.1) or (SA19_RS19075 or WP_000423763.1) | -
Ethanolamine phosphorylase | Ethanolamine + phosphate → (2-Aminoethyl)phosphonate + Hydrogen peroxide | cytosol | 4.99.1.- | SA19_RS10990 or SA19_RS20420 | -
glucosamine-1-phosphate N-acetyltransferase | Acetyl-CoA + D-Glucosamine 1-phosphate → N-Acetyl-D-glucosamine 1-phosphate + CoA + H+ | cytosol | 2.3.1.157 | 1265668.3.3945_5_4.peg | -
glutamine synthetase (uaaAgld) | ATP + Ammonium + Undecaprenyl-diphospho-N-acetylmuramoyl-(N-acetylglucosamine)-L-alanyl-D-glutamyl-L-lysyl-D-alanyl-D-alanine → ADP + H+ + phosphate + Undecaprenyl-diphospho-N-acetylmuramoyl-(N-acetylglucosamine)-L-alanyl-D-glutaminyl-L-lysyl-D-alanyl-D-alanine | cytosol | 6.3.1.2 | SA19_RS12470 | -
Hexadecanoyl(palmitoyl)-glycerol-3-phosphate O-acyltransferase | Glycerol 3-phosphate + fa6coa,Iso-C16:0 CoA Isohexadecanoyl-CoA ⇌ 1-hexadecanoyl-sn-glycerol 3-phosphate + CoA | cytosol | - | (SA19_RS13415 or WP_001272784.1) or (SA19_RS19275 and SA19_RS25490) | -
phosphoglucosamine mutase | D-Glucosamine 1-phosphate ⇌ D-Glucosamine 6-phosphate | cytosol | 5.4.2.10 | 1265668.3.727_3.peg | -
Stearoyl-glycerol-3-phosphate O-acyltransferase | Glycerol 3-phosphate + Stearoyl-CoA (n-C18:0CoA) → 1-octadecanoyl-sn-glycerol 3-phosphate + CoA | cytosol | - | (SA19_RS13415 or WP_001272784.1) or (SA19_RS25490 and SA19_RS19275) | -
Tetradecanoyl-CoA(myristoyl)-glycerol-3-phosphate O-acyltransferase | Glycerol 3-phosphate + Tetradecanoyl-CoA (n-C14:0CoA) ⇌ 1-tetradecanoyl-sn-glycerol 3-phosphate + CoA | cytosol | - | (SA19_RS13415 or WP_001272784.1) or (SA19_RS25490 and SA19_RS19275) | -
dTDP-4-amino-4,6-dideoxy-D-glucose transaminase | dTDP-4-dehydro-6-deoxy-alpha-D-glucose(2-) + L-glutamate → 2-Oxoglutarate + dTDP-4-amino-4,6-dideoxy-D-galactose | cytosol | 2.6.1.59 | SA19_RS24135 | -
dTDP-4-amino-4,6-dideoxy-D-glucose acetyltransferase | Acetyl-CoA + dTDP-4-amino-4,6-dideoxy-D-galactose → CoA + dTDP-4-acetamido-4,6-dideoxy-D-galactose + H+ | cytosol | 2.3.1.210 | SA19_RS24130 | -
DTDP-4-Dehydrorhamnose 3, 5-Epimerase | dTDP-4-dehydro-6-deoxy-alpha-D-glucose(2-) → dTDP-4-dehydro-6-deoxy-L-mannose(2-) | cytosol | 5.1.3.13 | WP_001747576.1 or SA19_RS20075 | -
myristoyl-lipoteichoic acid synthesis (n=24), linked, N-acetylglucosamine substituted | Myristoyllipoteichoic acid (n=24), linked, unsubstituted + 24 UDP-N-acetyl-alpha-D-glucosamine(2-) ⇌ 24 H+ + Myristoyllipoteichoic acid (n=24), linked, N-acetyl-D-glucosamine + 24 UDP | cytosol | 2.7.8.- | SA19_RS24100 | -
palmitoyl-lipoteichoic acid synthesis (n=24), linked, N-acetylglucosamine substituted | Palmitoyllipoteichoic acid (n=24), linked, unsubstituted + 24 UDP-N-acetyl-alpha-D-glucosamine(2-) ⇌ 24 H+ + Palmitoyllipoteichoic acid (n=24), linked, N-acetyl-D-glucosamine + 24 UDP | cytosol | 2.7.8.- | SA19_RS24100 | -
stearoyl-lipoteichoic acid synthesis (n=24), linked, N-acetylglucosamine substituted | Stearoyllipoteichoic acid (n=24), linked, unsubstituted + 24 UDP-N-acetyl-alpha-D-glucosamine(2-) ⇌ 24 H+ + Stearoyllipoteichoic acid (n=24), linked, N-acetyl-D-glucosamine + 24 UDP | cytosol | 2.7.8.- | SA19_RS24100 | -
anteisopentadecanoyl-lipoteichoic acid synthesis (n=24), linked, N-acetylglucosamine substituted | Anteisopentadecanoyllipoteichoic acid (n=24), linked, unsubstituted + 24 UDP-N-acetyl-alpha-D-glucosamine(2-) ⇌ Anteisopentadecanoyllipoteichoic acid (n=24), linked, N-acetyl-D-glucosamine + 24 H+ + 24 UDP | cytosol | 2.7.8.- | SA19_RS24100 | -
anteisoheptadecanoyl-lipoteichoic acid synthesis (n=24), linked, N-acetylglucosamine substituted | Anteisoheptadecanoyllipoteichoic acid (n=24), linked, unsubstituted + 24 UDP-N-acetyl-alpha-D-glucosamine(2-) ⇌ Anteisoheptadecanoyllipoteichoic acid (n=24), linked, N-acetyl-D-glucosamine + 24 H+ + 24 UDP | cytosol | 2.7.8.- | SA19_RS24100 | -
isotetradecanoyl-lipoteichoic acid synthesis (n=24), linked, N-acetylglucosamine substituted | Isotetradecanoyllipoteichoic acid (n=24), linked, unsubstituted + 24 UDP-N-acetyl-alpha-D-glucosamine(2-) ⇌ 24 H+ + Isotetradecanoyllipoteichoic acid (n=24), linked, N-acetyl-D-glucosamine + 24 UDP | cytosol | 2.7.8.- | SA19_RS24100 | -
isopentadecanoyl-lipoteichoic acid synthesis (n=24), linked, N-acetylglucosamine substituted | Isopentadecanoyllipoteichoic acid (n=24), linked, unsubstituted + 24 UDP-N-acetyl-alpha-D-glucosamine(2-) ⇌ 24 H+ + Isopentadecanoyllipoteichoic acid (n=24), linked, N-acetyl-D-glucosamine + 24 UDP | cytosol | 2.7.8.- | SA19_RS24100 | -
isohexadecanoyl-lipoteichoic acid synthesis (n=24), linked, N-acetylglucosamine substituted | Isohexadecanoyllipoteichoic acid (n=24), linked, unsubstituted + 24 UDP-N-acetyl-alpha-D-glucosamine(2-) ⇌ 24 H+ + Isohexadecanoyllipoteichoic acid (n=24), linked, N-acetyl-D-glucosamine + 24 UDP | cytosol | 2.7.8.- | SA19_RS24100 | -
isoheptadecanoyl-lipoteichoic acid synthesis (n=24), linked, N-acetylglucosamine substituted | Isoheptadecanoyllipoteichoic acid (n=24), linked, unsubstituted + 24 UDP-N-acetyl-alpha-D-glucosamine(2-) ⇌ 24 H+ + Isoheptadecanoyllipoteichoic acid (n=24), linked, N-acetyl-D-glucosamine + 24 UDP | cytosol | 2.7.8.- | SA19_RS24100 | -
UDP-N-acetylenolpyruvoylglucosamine reductase | H+ + NADPH + UDP-N-acetyl-3-O-(1-carboxyvinyl)-D-glucosamine → NADP+ + UDP-N-acetylmuramate | cytosol | 1.1.1.158 | SA19_RS10830 or WP_000149799.1 | -
UDP-N-acetylmuramoyl-L-alanine synthetase | L-alanine + ATP + UDP-N-acetylmuramate → ADP + H+ + phosphate + UDP-N-acetylmuramoyl-L-alanine | cytosol | 6.3.2.8 | SA19_RS07780 or (WP_000167226.1 or WP_000919206.1) | -
UDP-N-acetylmuramoyl-L-alanyl-D-glutamate synthetase | ATP + D-Glutamate + UDP-N-acetylmuramoyl-L-alanine → ADP + H+ + phosphate + UDP-N-acetylmuramoyl-L-alanyl-D-glutamate | cytosol | 6.3.2.9 | SA19_RS07765 | -
UDP-N-acetylmuramoyl-L-alanyl-D-glutamate:L-lysine ligase | ATP + L-lysine + UDP-N-acetylmuramoyl-L-alanyl-D-glutamate ⇌ ADP + H+ + phosphate + UDP-N-acetylmuramoyl-L-alanyl-alpha-D-glutamyl-L-lysine | cytosol | - | WP_006493293.1 or SA19_RS06980 | -
UDP-N-acetylmuramoyl-L-alanyl-D-glutamyl-meso-2,6-diaminopimelate synthetase | meso-2,6-Diaminoheptanedioate + ATP + UDP-N-acetylmuramoyl-L-alanyl-D-glutamate → ADP + H+ + phosphate + UDP-N-acetylmuramoyl-L-alanyl-D-gamma-glutamyl-meso-2,6-diaminopimelate | cytosol | 6.3.2.13 | SA19_RS07750 | -
UDP-N-acetylmuramoyl-L-alanyl-D-glutamyl-meso-2,6-diaminopimeloyl-D-alanyl-D-alanine synthetase | D-Alanyl-D-alanine + ATP + UDP-N-acetylmuramoyl-L-alanyl-D-gamma-glutamyl-meso-2,6-diaminopimelate → ADP + H+ + phosphate + UDP-N-acetylmuramoyl-L-alanyl-D-glutamyl-meso-2,6-diaminopimeloyl-D-alanyl-D-alanine | cytosol | 6.3.2.15 | - | -
phospho-N-acetylmuramoyl-pentapeptide-transferase (meso-2,6-diaminopimelate) | Undecaprenyl phosphate + UDP-N-acetylmuramoyl-L-alanyl-D-glutamyl-meso-2,6-diaminopimeloyl-D-alanyl-D-alanine → Undecaprenyl-diphospho-N-acetylmuramoyl-L-alanyl-D-glutamyl-meso-2,6-diaminopimeloyl-D-alanyl-D-alanine + UMP | cytosol | 2.7.8.13 | WP_000964138.1 or SA19_RS07760 | -
UDP-N-acetylglucosamine-N-acetylmuramyl-(pentapeptide)pyrophosphoryl-undecaprenol N-acetylglucosamine transferase | UDP-N-acetyl-alpha-D-glucosamine(2-) + Undecaprenyl-diphospho-N-acetylmuramoyl-L-alanyl-D-glutamyl-meso-2,6-diaminopimeloyl-D-alanyl-D-alanine → H+ + Undecaprenyl-diphospho-N-acetylmuramoyl-(N-acetylglucosamine)-L-ala-D-glu-meso-2,6-diaminopimeloyl-D-ala-D-ala + UDP | cytosol | 2.4.1.227 | SA19_RS07775 or WP_000016613.1 | -
glutamine synthetase (uaagmda) | ATP + Ammonium + Undecaprenyl-diphospho-N-acetylmuramoyl-(N-acetylglucosamine)-L-ala-D-glu-meso-2,6-diaminopimeloyl-D-ala-D-ala → ADP + H+ + phosphate + Undecaprenyl-diphospho-N-acetylmuramoyl-(N-acetylglucosamine)-L-alanyl-D-glutaminyl-meso-2,6-diaminopimeloyl-D-alanyl-D-alanine | cytosol | 6.3.1.2 | SA19_RS12470 | -
Peptidoglycan subunit synthesis | Peptidoglycan polymer (n-1 subunits) + H+ + Undecaprenyl-diphospho-N-acetylmuramoyl-(N-acetylglucosamine)-L-ala-D-glu-meso-2,6-diaminopimeloyl-D-ala-D-ala → Peptidoglycan polymer (n subunits) + CO2 + Undecaprenyl diphosphate | cytosol | - | SA19_RS25055 or SA19_RS24910 | -
undecaprenyl-diphosphatase | H2O + Undecaprenyl diphosphate → H+ + phosphate + Undecaprenyl phosphate | cytosol | 3.6.1.27 | WP_001747665.1 or SA19_RS25480 or WP_001281933.1 | -
UDP-N-acetylglucosamine:undecaprenylphosphate N-acetylglucosamine -1-phosphate transferase | UDP-N-acetyl-alpha-D-glucosamine(2-) + Undecaprenyl phosphate → UMP + Undecaprenyl diphospho N-acetyl-glucosamine | cytosol | 2.7.8.33 | SA19_RS24100 | -
phospho-N-acetylmuramoyl-pentapeptide-transferase (gamma-glutamate) | UDP-N-acetylmuramoyl-L-alanyl-gamma-D-glutamyl-L-lysyl-D-alanyl-D-alanine + Undecaprenyl phosphate → Undecaprenyl-diphospho-N-acetylmuramoyl-L-alanyl-gamma-D-glutamyl-L-lysyl-D-alanyl-D-alanine + UMP | cytosol | 2.7.8.13 | SA19_RS07760 or WP_000964138.1 | -
UDP-N-acetylglucosamine-N-acetylmuramyl-(pentapeptide)pyrophosphoryl-undecaprenol N-acetylglucosamine transferase | Undecaprenyl-diphospho-N-acetylmuramoyl-L-alanyl-gamma-D-glutamyl-L-lysyl-D-alanyl-D-alanine + UDP-N-acetyl-alpha-D-glucosamine(2-) → H+ + Undecaprenyl-diphospho-N-acetylmuramoyl-(N-acetylglucosamine)-L-alanyl-gamma-D-glutamyl-L-lysyl-D-alanyl-D-alanine + UDP | cytosol | 2.4.1.227 | WP_000016613.1 or SA19_RS07775 | -
glutamine synthetase (uaaGgla) | ATP + Ammonium + Undecaprenyl-diphospho-N-acetylmuramoyl-(N-acetylglucosamine)-L-alanyl-gamma-D-glutamyl-L-lysyl-D-alanyl-D-alanine → ADP + H+ + phosphate + Undecaprenyl-diphospho-N-acetylmuramoyl-(N-acetylglucosamine)-L-alanyl-D-isoglutaminyl-L-lysyl-D-alanyl-D-alanine | cytosol | 6.3.1.2 | SA19_RS12470 | -
Undecaprenyl diphosphate synthase | Farnesyl diphosphate + 8 Isopentenyl diphosphate → 8 Diphosphate + Undecaprenyl diphosphate | cytosol | 2.5.1.31 | SA19_RS26295 | -
URFGTT | 2-Octaprenyl-6-methoxy-1,4-benzoquinone + S-Adenosyl-L-methionine → 2-Octaprenyl-3-methyl-6-methoxy-1,4-benzoquinone + S-Adenosyl-L-homocysteine + H+ | cytosol | 2.1.1.- | 1265668.3.3888_13.peg | -

Genes: SA19_RS24100, WP_006493293.1, SA19_RS06980, SA19_RS07760, WP_000964138.1, WP_000769990.1, SA19_RS17815, SA19_RS17810, WP_000372344.1, SA19_RS19075, WP_000423763.1, SA19_RS10990, SA19_RS20420, 1265668.3.3945_5_4.peg, SA19_RS12470, SA19_RS13415, WP_001272784.1, SA19_RS19275, SA19_RS25490, SA19_RS25055, SA19_RS24910, 1265668.3.727_3.peg, SA19_RS24130, SA19_RS24135, WP_001747576.1, SA19_RS20075, SA19_RS07750, WP_000016613.1, SA19_RS07775, SA19_RS07765, SA19_RS07780, WP_000167226.1, WP_000919206.1, SA19_RS10830, WP_000149799.1, WP_001747665.1, SA19_RS25480, WP_001281933.1, SA19_RS26295, 1265668.3.3888_13.peg

Subsystem: Cell wall biosynthesis